Benzoate degradation in Ehrlichia chaffeensis str. Wakulla
Subsystem of 1249656.3 (emmamglass/PATHGENN), a genome-scale metabolic model of Ehrlichia chaffeensis str. Wakulla. It holds 4 reactions and 3 genes.
The model file names no subsystems; reactions are grouped by the subsystem or pathway that their identifiers have in BiGG, VMH, KEGG or MetaCyc, so a group may be only a fragment of its pathway.
Gene identifiers with a prefix, such as pre:PCA10_17250, appear to be sequence matches in KEGG and can belong to other species.

reaction | equation | compartment | EC | gene rule | PMID
rxn02144_c: 4-Carboxymethylbut-3-en-4-olide enol-lactonohydrolase | 3-oxoadipate-enol-lactone + H2O <=> 3-Oxoadipate + H+ | cytosol | 3.1.1.24 | pre:PCA10_17250 | -
rxn03617_c: 3-hydroxypimeloyl-CoA:NAD+ oxidoreductase | 3-Hydroxypimelyl-CoA + NAD <=> 3-Ketopimelyl-CoA + NADH + H+ | cytosol | 1.1.1.259 | ech:ECH_0585 | -
rxn00960_c: 4-Hydroxybenzoate,Nadh:Oxygen Oxidoreductase (3-Hydroxylating) | NADH + O2 + H+ + 4-Hydroxybenzoate => H2O + NAD + Protocatechuate | cytosol | 1.14.13.33 | - | -
rxn01192_c: Protocatechuate:oxygen 3,4-oxidoreductase (decyclizing) | Protocatechuate + O2 => 3-Carboxy-cis,cis-muconate + 2 H+ | cytosol | 1.13.11.3 | ech:ECH_0368 | -